# Metabolic pathways - Rufibacter sp. DG15C (part 5 of 6)
KEGG pathway rud01100
Organism: Rufibacter sp. DG15C (Prokaryotes > Bacteria > Bacteroidota > Rufibacter)
Genes are placed on KEGG's reference pathway by orthology. The organism may not use every step.

[Further reactions]
* L-Glutamate <=> (S)-1-Pyrroline-5-carboxylate. (S)-1-Pyrroline-5-carboxylate + NAD+ + 2 H2O <=> L-Glutamate + NADH + H+ (R00707, EC 1.2.1.88). Catalysed by 1-pyrroline-5-carboxylate dehydrogenase: TH61_03700.
* 2-Oxoglutarate <=> L-Glutamate. L-Glutamate + NAD+ + H2O <=> 2-Oxoglutarate + Ammonia + NADH + H+ (R00243, EC 1.4.1.3). Catalysed by glutamate dehydrogenase (NAD(P)+): TH61_06495, TH61_07260.
* Glyoxylate <=> Glycolate. Glycolate + NADP+ <=> Glyoxylate + NADPH + H+ (R00465, EC 1.1.1.79). Catalysed by glyoxylate/succinic semialdehyde reductase: TH61_01360.
* (4R)-4-Hydroxy-2-oxoglutarate <=> L-erythro-4-Hydroxyglutamate. L-erythro-4-Hydroxyglutamate + 2-Oxoglutarate <=> (4R)-4-Hydroxy-2-oxoglutarate + L-Glutamate (R05052, EC 2.6.1.1). Catalysed by aspartate aminotransferase: TH61_11810, TH61_14090.
* L-erythro-4-Hydroxyglutamate <=> L-1-Pyrroline-3-hydroxy-5-carboxylate. L-1-Pyrroline-3-hydroxy-5-carboxylate + NAD+ + 2 H2O <=> L-erythro-4-Hydroxyglutamate + NADH + H+ (R04444, EC 1.2.1.88). Catalysed by 1-pyrroline-5-carboxylate dehydrogenase: TH61_03700.
* L-erythro-4-Hydroxyglutamate <=> L-1-Pyrroline-3-hydroxy-5-carboxylate. L-1-Pyrroline-3-hydroxy-5-carboxylate + NADP+ + 2 H2O <=> L-erythro-4-Hydroxyglutamate + NADPH + H+ (R04445, EC 1.2.1.88). Catalysed by 1-pyrroline-5-carboxylate dehydrogenase: TH61_03700.
* L-erythro-4-Hydroxyglutamate <=> L-4-Hydroxyglutamate semialdehyde. L-erythro-4-Hydroxyglutamate + NADH + H+ <=> L-4-Hydroxyglutamate semialdehyde + NAD+ + H2O (R05051, EC 1.2.1.88). Catalysed by 1-pyrroline-5-carboxylate dehydrogenase: TH61_03700.
* Glycine <=> L-2-Amino-3-oxobutanoic acid. Acetyl-CoA + Glycine <=> CoA + L-2-Amino-3-oxobutanoic acid (R00371, EC 2.3.1.29). Catalysed by glycine C-acetyltransferase: TH61_08340, TH61_14700.
* Glycine <=> L-Threonine. L-Threonine <=> Glycine + Acetaldehyde (R00751, EC 4.1.2.48). Catalysed by threonine aldolase: TH61_08490, TH61_13990.
* Acetate <=> Acetyl adenylate. ATP + Acetate <=> Diphosphate + Acetyl adenylate (R00316, EC 6.2.1.1). Catalysed by acetyl-CoA synthetase: TH61_02410.
* Acetyl adenylate <=> Acetyl-CoA. Acetyl adenylate + CoA <=> AMP + Acetyl-CoA (R00236, EC 6.2.1.1). Catalysed by acetyl-CoA synthetase: TH61_02410.
* Acetaldehyde <=> Acetate. Acetaldehyde + NAD+ + H2O <=> Acetate + NADH + H+ (R00710, EC 1.2.1.3). Catalysed by aldehyde dehydrogenase (NAD+): TH61_08935.
* alpha-D-Ribose 1,2-cyclic phosphate 5-phosphate <=> D-Ribose 1,5-bisphosphate. alpha-D-Ribose 1,2-cyclic phosphate 5-phosphate + H2O <=> D-Ribose 1,5-bisphosphate (R10205, EC 3.1.4.55). Catalysed by phosphoribosyl 1,2-cyclic phosphate phosphodiesterase: TH61_17100.
* Pyruvate <=> Acetyl-CoA. Pyruvate + CoA + NAD+ <=> Acetyl-CoA + CO2 + NADH + H+ (R00209, EC 1.2.1.104). Catalysed by pyruvate dehydrogenase E1 component subunit alpha: TH61_06565; pyruvate dehydrogenase E1 component subunit beta: TH61_13725; dihydrolipoyl dehydrogenase: TH61_04510, TH61_05465, TH61_11930; pyruvate dehydrogenase E2 component (dihydrolipoyllysine-residue acetyltransferase): TH61_13380.
* Pyruvate <=> L-Cysteine. L-Cysteine + H2O <=> Hydrogen sulfide + Pyruvate + Ammonia (R00782, EC 4.4.1.1). Catalysed by cystathionine gamma-lyase: TH61_02765.
* L-Cystine <=> Thiocysteine. L-Cystine + H2O <=> Pyruvate + Ammonia + Thiocysteine (R02408, EC 4.4.1.1). Catalysed by cystathionine gamma-lyase: TH61_02765.
* L-Cysteate <=> 3-Sulfopyruvate. L-Cysteate + 2-Oxoglutarate <=> 3-Sulfopyruvate + L-Glutamate (R02433, EC 2.6.1.1). Catalysed by aspartate aminotransferase: TH61_11810, TH61_14090.
* Pyruvate <=> Mercaptopyruvate. Mercaptopyruvate + Thioredoxin <=> Hydrogen sulfide + Pyruvate + Thioredoxin disulfide (R03105, EC 2.8.1.2). Catalysed by thiosulfate/3-mercaptopyruvate sulfurtransferase: TH61_00435.
* 3-Sulfinylpyruvate <=> 3-Sulfino-L-alanine. 3-Sulfino-L-alanine + 2-Oxoglutarate <=> 3-Sulfinylpyruvate + L-Glutamate (R02619, EC 2.6.1.1). Catalysed by aspartate aminotransferase: TH61_11810, TH61_14090.
* L-Cysteine + [Enzyme]-cysteine <=> [Enzyme]-S-sulfanylcysteine. [Enzyme]-cysteine + L-Cysteine <=> [Enzyme]-S-sulfanylcysteine + L-Alanine (R07460, EC 2.8.1.7). Catalysed by cysteine desulfurase: TH61_00750, TH61_07785.
* Mercaptopyruvate <=> L-Cysteine. L-Cysteine + 2-Oxoglutarate <=> Mercaptopyruvate + Glutamate (R00896, EC 2.6.1.1). Catalysed by aspartate aminotransferase: TH61_11810, TH61_14090.
* Phosphoenolpyruvate <=> Pyruvate. Nucleoside triphosphate + Pyruvate <=> NDP + Phosphoenolpyruvate (R02320, EC 2.7.1.40). Catalysed by pyruvate kinase: TH61_11255, TH61_15980.
* 2-Oxoglutarate <=> Succinyl-CoA. 2-Oxoglutarate + CoA + NAD+ <=> Succinyl-CoA + CO2 + NADH + H+ (R08549, EC 1.2.1.105). Catalysed by 2-oxoglutarate dehydrogenase E1 component: TH61_04520; dihydrolipoyl dehydrogenase: TH61_04510, TH61_05465, TH61_11930; 2-oxoglutarate dehydrogenase E2 component (dihydrolipoamide succinyltransferase): TH61_04515, TH61_10460.
* D-Glutamate <=> D-Glutamine. D-Glutamine + H2O <=> D-Glutamate + Ammonia (R01579, EC 3.5.1.2). Catalysed by phosphoribosylformylglycinamidine synthase subunit PurQ / glutaminase: TH61_03940.
* 2-Hydroxy-6-oxoocta-2,4,7-trienoate <=> 3-Vinylcatechol. 3-Vinylcatechol + Oxygen <=> 2-Hydroxy-6-oxoocta-2,4,7-trienoate (R05404, EC 1.13.11.2). Catalysed by catechol 2,3-dioxygenase: TH61_07550.
* 2-Methylprop-2-enoyl-CoA <=> (S)-3-Hydroxyisobutyryl-CoA. 2-Methylprop-2-enoyl-CoA + H2O <=> (S)-3-Hydroxyisobutyryl-CoA (R04224, EC 4.2.1.17). Catalysed by enoyl-CoA hydratase: TH61_02240.
* (S)-Methylmalonate semialdehyde <=> Methylmalonate. (S)-Methylmalonate semialdehyde + NAD+ + H2O <=> Methylmalonate + NADH + H+ (R03869, EC 1.2.1.3). Catalysed by aldehyde dehydrogenase (NAD+): TH61_08935.
* Phenylpyruvate <=> 2-Hydroxyphenylacetate. Phenylpyruvate + Oxygen <=> 2-Hydroxyphenylacetate + CO2 (R01372, EC 1.13.11.27). Catalysed by 4-hydroxyphenylpyruvate dioxygenase: TH61_16750.
* 2-Phenylacetamide <=> Phenylacetic acid. 2-Phenylacetamide + H2O <=> Phenylacetic acid + Ammonia (R02540, EC 3.5.1.4). Catalysed by amidase: TH61_12565.
* L-Phenylalanine <=> Phenethylamine. L-Phenylalanine <=> Phenethylamine + CO2 (R00699, EC 4.1.1.28). Catalysed by aromatic-L-amino-acid/L-tryptophan decarboxylase: TH61_13360.
* L-Phenylalanine <=> L-Tyrosine. Tetrahydrobiopterin + L-Phenylalanine + Oxygen <=> Dihydrobiopterin + L-Tyrosine + H2O (R01795, EC 1.14.16.1). Catalysed by phenylalanine-4-hydroxylase: TH61_15920, TH61_15925.
* Mandelonitrile <=> Prunasin. Prunasin + H2O <=> Mandelonitrile + D-Glucose (R02558, EC 3.2.1.21). Catalysed by beta-glucosidase: TH61_02755, TH61_03455.
* Prunasin <=> Amygdalin. Prunasin + D-Glucose <=> Amygdalin + H2O (R02985, EC 3.2.1.21). Catalysed by beta-glucosidase: TH61_02755, TH61_03455.
* Quercetin <=> Isoquercitrin. Isoquercitrin + H2O <=> Quercetin + beta-D-Glucose (R13065, EC 3.2.1.21). Catalysed by beta-glucosidase: TH61_02755, TH61_03455.
* Itaconate <=> Itaconyl-CoA. ATP + Itaconate + CoA <=> ADP + Orthophosphate + Itaconyl-CoA (R02404, EC 6.2.1.5). Catalysed by succinyl-CoA synthetase alpha subunit: TH61_03380; succinyl-CoA synthetase beta subunit: sucC.
* 2-Aminomuconate <=> gamma-Oxalocrotonate. 2-Aminomuconate + H2O <=> gamma-Oxalocrotonate + Ammonia (R03887, EC 3.5.99.5). Catalysed by 2-aminomuconate deaminase: TH61_09900.
* GTP <=> Guanosine 3'-diphosphate 5'-triphosphate. ATP + GTP <=> AMP + Guanosine 3'-diphosphate 5'-triphosphate (R00429, EC 2.7.6.5). Catalysed by GTP diphosphokinase / guanosine-3',5'-bis(diphosphate) 3'-diphosphatase: TH61_01120.
* Guanosine 3'-diphosphate 5'-triphosphate <=> Guanosine 3',5'-bis(diphosphate). Guanosine 3'-diphosphate 5'-triphosphate + H2O <=> Guanosine 3',5'-bis(diphosphate) + Orthophosphate (R03409, EC 3.6.1.11, 3.6.1.40). Catalysed by exopolyphosphatase / guanosine-5'-triphosphate,3'-diphosphate pyrophosphatase: TH61_09795, TH61_16470.
* Guanosine 3',5'-bis(diphosphate) <=> GDP. Guanosine 3',5'-bis(diphosphate) + H2O <=> GDP + Diphosphate (R00336, EC 3.1.7.2). Catalysed by GTP diphosphokinase / guanosine-3',5'-bis(diphosphate) 3'-diphosphatase: TH61_01120.
* GDP <=> GTP. GTP + Pyruvate <=> GDP + Phosphoenolpyruvate (R00430, EC 2.7.1.40). Catalysed by pyruvate kinase: TH61_11255, TH61_15980.
* Guanine <=> GMP. GMP + Diphosphate <=> Guanine + 5-Phospho-alpha-D-ribose 1-diphosphate (R01229, EC 2.4.2.8). Catalysed by hypoxanthine phosphoribosyltransferase: TH61_11495.
* Xanthine <=> Xanthosine 5'-phosphate. Xanthosine 5'-phosphate + Diphosphate <=> Xanthine + 5-Phospho-alpha-D-ribose 1-diphosphate (R02142, EC 2.4.2.8). Catalysed by hypoxanthine phosphoribosyltransferase: TH61_11495.
* Xanthosine 5'-phosphate <=> Xanthosine. Xanthosine 5'-phosphate + H2O <=> Xanthosine + Orthophosphate (R02719, EC 3.1.3.5). Catalysed by 5'-nucleotidase: TH61_02045.
* Xanthosine <=> Xanthine. Xanthosine + Orthophosphate <=> Xanthine + alpha-D-Ribose 1-phosphate (R02297, EC 2.4.2.1). Catalysed by purine-nucleoside phosphorylase: TH61_00905.
* dGTP <=> dGMP. dGTP + H2O <=> dGMP + Diphosphate (R01855, EC 3.6.1.-). Catalysed by XTP/dITP diphosphohydrolase: TH61_11035.
* dGTP <=> Deoxyguanosine. dGTP + H2O <=> Deoxyguanosine + Triphosphate (R01856, EC 3.1.5.1). Catalysed by dGTPase: TH61_06090.
* Deoxyguanosine <=> dGMP. dGMP + H2O <=> Deoxyguanosine + Orthophosphate (R01968, EC 3.1.3.5). Catalysed by 5'-nucleotidase: TH61_02045.
* Deoxyguanosine <=> Guanine. Deoxyguanosine + Orthophosphate <=> Guanine + 2-Deoxy-D-ribose 1-phosphate (R01969, EC 2.4.2.1). Catalysed by purine-nucleoside phosphorylase: TH61_00905.
* Dihydrofolate <=> Folate. Dihydrofolate + NAD+ <=> Folate + NADH + H+ (R02235, EC 1.5.1.3). Catalysed by dihydrofolate reductase: TH61_00705.
* Folate <=> Tetrahydrofolate. Tetrahydrofolate + 2 NAD+ <=> Folate + 2 NADH + 2 H+ (R00937, EC 1.5.1.3). Catalysed by dihydrofolate reductase: TH61_00705.
* Folinic acid <=> 5,10-Methenyltetrahydrofolate. ATP + Folinic acid + H+ <=> ADP + Orthophosphate + 5,10-Methenyltetrahydrofolate (R02301, EC 6.3.3.2). Catalysed by 5-formyltetrahydrofolate cyclo-ligase: TH61_08275.
* Tetrahydrofolate <=> 10-Formyltetrahydrofolate. L-Methionyl-tRNA + 10-Formyltetrahydrofolate <=> Tetrahydrofolate + N-Formylmethionyl-tRNA (R03940, EC 2.1.2.9). Catalysed by methionyl-tRNA formyltransferase: TH61_00700.
* Tetrahydrofolate <=> 5,10-Methenyltetrahydrofolate. 5'-Phosphoribosylglycinamide + 5,10-Methenyltetrahydrofolate + H2O <=> 5'-Phosphoribosyl-N-formylglycinamide + Tetrahydrofolate (R04326, EC 2.1.2.2). Catalysed by phosphoribosylglycinamide formyltransferase 1: TH61_03165.
* Folate <=> Tetrahydrofolate. Tetrahydrofolate + 2 NADP+ <=> Folate + 2 NADPH + 2 H+ (R00940, EC 1.5.1.3). Catalysed by dihydrofolate reductase: TH61_00705.
* Dihydrofolate <=> Folate. Dihydrofolate + NADP+ <=> Folate + NADPH + H+ (R02236, EC 1.5.1.3). Catalysed by dihydrofolate reductase: TH61_00705.
* L-Methionine <=> Methanethiol. O-Acetyl-L-homoserine + Methanethiol <=> L-Methionine + Acetate (R00651, EC 2.5.1.49). Catalysed by O-acetylhomoserine (thiol)-lyase: TH61_16710.
* Thiosulfate <=> Sulfite. Thiosulfate + Cyanide ion <=> Sulfite + Thiocyanate (R01931, EC 2.8.1.1). Catalysed by thiosulfate/3-mercaptopyruvate sulfurtransferase: TH61_00435.
* AMP <=> Adenine. AMP + H2O <=> Adenine + D-Ribose 5-phosphate (R00182, EC 3.2.2.4). Catalysed by AMP nucleosidase: TH61_16140.
* Adenosine <=> Adenine. Adenosine + Orthophosphate <=> Adenine + alpha-D-Ribose 1-phosphate (R01561, EC 2.4.2.1). Catalysed by purine-nucleoside phosphorylase: TH61_00905.
* 3',5'-Cyclic AMP <=> AMP. 3',5'-Cyclic AMP + H2O <=> AMP (R00191, EC 3.1.4.53). Catalysed by 3',5'-cyclic-AMP phosphodiesterase: TH61_00325.
* dATP <=> dADP. dATP + Pyruvate <=> dADP + Phosphoenolpyruvate (R01138, EC 2.7.1.40). Catalysed by pyruvate kinase: TH61_11255, TH61_15980.
* dADP <=> dAMP. ATP + dAMP <=> ADP + dADP (R01547, EC 2.7.4.3). Catalysed by adenylate kinase: TH61_11500.
* dAMP <=> Deoxyadenosine. dAMP + H2O <=> Deoxyadenosine + Orthophosphate (R02088, EC 3.1.3.5). Catalysed by 5'-nucleotidase: TH61_02045.
* Deoxyadenosine <=> Adenine. Deoxyadenosine + Orthophosphate <=> Adenine + 2-Deoxy-D-ribose 1-phosphate (R02557, EC 2.4.2.1). Catalysed by purine-nucleoside phosphorylase: TH61_00905.
* dAMP <=> Deoxyadenosine. ATP + Deoxyadenosine <=> ADP + dAMP (R02089, EC 2.7.1.76). Catalysed by deoxyadenosine/deoxycytidine kinase: TH61_01470.
* L-Methionine <=> L-Methionine S-oxide. L-Methionine + Thioredoxin disulfide + H2O <=> L-Methionine S-oxide + Thioredoxin (R02025, EC 1.8.4.14). Catalysed by L-methionine (R)-S-oxide reductase: TH61_07270.
* Cob(I)yrinate a,c diamide <=> Adenosyl cobyrinate a,c diamide. Cob(I)yrinate a,c diamide + ATP <=> Adenosyl cobyrinate a,c diamide + Triphosphate (R05220, EC 2.5.1.17). Catalysed by cob(I)alamin adenosyltransferase: TH61_01925.
* Hypoxanthine <=> Adenine. Adenine + H2O <=> Hypoxanthine + Ammonia (R01244, EC 3.5.4.2). Catalysed by adenine deaminase: TH61_03290.
* Hypoxanthine <=> Deoxyinosine. Deoxyinosine + Orthophosphate <=> Hypoxanthine + 2-Deoxy-D-ribose 1-phosphate (R02748, EC 2.4.2.1). Catalysed by purine-nucleoside phosphorylase: TH61_00905.
* IMP <=> Hypoxanthine. IMP + Diphosphate <=> Hypoxanthine + 5-Phospho-alpha-D-ribose 1-diphosphate (R01132, EC 2.4.2.8). Catalysed by hypoxanthine phosphoribosyltransferase: TH61_11495.
* Dimethylallyl diphosphate <=> tRNA containing 6-isopentenyladenosine. Dimethylallyl diphosphate + tRNA adenine <=> Diphosphate + tRNA containing 6-isopentenyladenosine (R01122, EC 2.5.1.75). Catalysed by tRNA dimethylallyltransferase: TH61_17075.
* 3-Methyl-2-oxobutanoic acid <=> L-Valine. L-Valine + H2O + NAD+ <=> 3-Methyl-2-oxobutanoic acid + Ammonia + NADH + H+ (R01434, EC 1.4.1.9). Catalysed by leucine dehydrogenase: TH61_07075.
* 3-Methyl-2-oxobutanoic acid <=> [Dihydrolipoyllysine-residue (2-methylpropanoyl)transferase] S-(2-methylpropanoyl)dihydrolipoyllysine. 3-Methyl-2-oxobutanoic acid + Enzyme N6-(lipoyl)lysine <=> [Dihydrolipoyllysine-residue (2-methylpropanoyl)transferase] S-(2-methylpropanoyl)dihydrolipoyllysine + CO2 (R01701, EC 1.2.4.4). Catalysed by 2-oxoisovalerate dehydrogenase E1 component: TH61_04670, TH61_15030.
* 2-Oxobutanoate <=> 2-(alpha-Hydroxypropyl)thiamine diphosphate. 2-Oxobutanoate + Thiamin diphosphate <=> 2-(alpha-Hydroxypropyl)thiamine diphosphate + CO2 (R10996, EC 1.2.4.4). Catalysed by 2-oxoisovalerate dehydrogenase E1 component: TH61_04670, TH61_15030.
* 2-(alpha-Hydroxypropyl)thiamine diphosphate <=> Enzyme N6-(S-propyldihydrolipoyl)lysine. 2-(alpha-Hydroxypropyl)thiamine diphosphate + Enzyme N6-(lipoyl)lysine <=> Enzyme N6-(S-propyldihydrolipoyl)lysine + Thiamin diphosphate (R10997, EC 1.2.4.4). Catalysed by 2-oxoisovalerate dehydrogenase E1 component: TH61_04670, TH61_15030.
* (S)-3-Methyl-2-oxopentanoic acid <=> L-Isoleucine. L-Isoleucine + NAD+ + H2O <=> (S)-3-Methyl-2-oxopentanoic acid + Ammonia + NADH + H+ (R02196, EC 1.4.1.9). Catalysed by leucine dehydrogenase: TH61_07075.
* (S)-3-Methyl-2-oxopentanoic acid <=> [Dihydrolipoyllysine-residue (2-methylpropanoyl)transferase] S-(2-methylbutanoyl)dihydrolipoyllysine. (S)-3-Methyl-2-oxopentanoic acid + Enzyme N6-(lipoyl)lysine <=> [Dihydrolipoyllysine-residue (2-methylpropanoyl)transferase] S-(2-methylbutanoyl)dihydrolipoyllysine + CO2 (R04225, EC 1.2.4.4). Catalysed by 2-oxoisovalerate dehydrogenase E1 component: TH61_04670, TH61_15030.
* D-Fructose 1-phosphate <=> Glycerone phosphate. D-Fructose 1-phosphate <=> Glycerone phosphate + D-Glyceraldehyde (R02568, EC 4.1.2.13). Catalysed by fructose-bisphosphate aldolase, class II: TH61_06215; fructose-bisphosphate aldolase, class I: TH61_02705.
* alpha-D-Glucose <=> beta-D-Glucose (R01602, EC 5.1.3.3). Catalysed by aldose 1-epimerase: TH61_08455.
* beta-D-Glucose <=> beta-D-Glucose 6-phosphate. ATP + beta-D-Glucose <=> ADP + beta-D-Glucose 6-phosphate (R01600, EC 2.7.1.2). Catalysed by glucokinase: TH61_16485.
* alpha-D-Glucose <=> Dextrin. Dextrin + H2O <=> D-Glucose + Dextrin (R01791, EC 3.2.1.3). Catalysed by glucan 1,4-alpha-glucosidase: TH61_02165, TH61_05215.
* CTP <=> CMP. CTP + H2O <=> CMP + Diphosphate (R00515, EC 3.6.1.-). Catalysed by nucleoside triphosphate pyrophosphatase: TH61_14960.
* CMP <=> Cytidine. CMP + H2O <=> Cytidine + Orthophosphate (R00511, EC 3.1.3.5). Catalysed by 5'-nucleotidase: TH61_02045.
* Cytidine <=> Uridine. Cytidine + H2O <=> Uridine + Ammonia (R01878, EC 3.5.4.5). Catalysed by cytidine deaminase: TH61_02175.
* Uracil <=> Cytosine. Cytosine + H2O <=> Uracil + Ammonia (R00974, EC 3.5.4.1). Catalysed by cytosine/creatinine deaminase: TH61_11335.
* CMP <=> Cytidine. ATP + Cytidine <=> ADP + CMP (R00513, EC 2.7.1.48). Catalysed by uridine kinase: TH61_11030.
* CMP <=> Cytidine. UTP + Cytidine <=> UDP + CMP (R00516). Catalysed by uridine kinase: TH61_11030.
* CMP <=> Cytidine. GTP + Cytidine <=> GDP + CMP (R00517, EC 2.7.1.48). Catalysed by uridine kinase: TH61_11030.
* CMP <=> Cytidine. dATP + Cytidine <=> dADP + CMP (R01548). Catalysed by uridine kinase: TH61_11030.
* CMP <=> Cytidine. dGTP + Cytidine <=> dGDP + CMP (R02091). Catalysed by uridine kinase: TH61_11030.
* CMP <=> Cytidine. dCTP + Cytidine <=> dCDP + CMP (R02371). Catalysed by uridine kinase: TH61_11030.
* CMP <=> Cytidine. dUTP + Cytidine <=> dUDP + CMP (R02372). Catalysed by uridine kinase: TH61_11030.
* CDP <=> CMP. ATP + CMP <=> ADP + CDP (R00512, EC 2.7.4.25). Catalysed by CMP/dCMP kinase: TH61_03280.
* dCTP <=> dUTP. dCTP + H2O <=> dUTP + Ammonia (R02325, EC 3.5.4.13). Catalysed by dCTP deaminase: TH61_13550.
* L-Serine <=> Dehydroalanine. L-Serine <=> Dehydroalanine + H2O (R00590, EC 4.3.1.17). Catalysed by L-serine dehydratase: TH61_04750, TH61_14980.
* L-Serine <=> L-Cysteine. L-Serine + Hydrogen sulfide <=> L-Cysteine + H2O (R00891, EC 4.2.1.22). Catalysed by cystathionine beta-synthase: TH61_03310.
* L-Serine <=> 5,10-Methylenetetrahydromethanopterin. L-Serine + 5,6,7,8-Tetrahydromethanopterin <=> 5,10-Methylenetetrahydromethanopterin + Glycine + H2O (R09099, EC 2.1.2.1). Catalysed by glycine hydroxymethyltransferase: glyA.
* Chitobiose <=> N-Acetyl-D-glucosamine. Chitobiose + H2O <=> 2 N-Acetyl-D-glucosamine (R00022, EC 3.2.1.52). Catalysed by beta-N-acetylhexosaminidase: TH61_01880, TH61_11635; hexosaminidase: TH61_03265, TH61_17255.
* Uroporphyrinogen I <=> Coproporphyrinogen I. Uroporphyrinogen I <=> Coproporphyrinogen I + 4 CO2 (R04972, EC 4.1.1.37). Catalysed by uroporphyrinogen decarboxylase: hemE.
* Protoporphyrin <=> Magnesium protoporphyrin. ATP + Protoporphyrin + Magnesium cation + H2O <=> ADP + Orthophosphate + Magnesium protoporphyrin + 2 H+ (R03877, EC 6.6.1.1). Catalysed by magnesium chelatase subunit I: TH61_02270.
* Heme <=> Heme O. Heme + H2O + trans,trans-Farnesyl diphosphate <=> Heme O + Diphosphate (R07411, EC 2.5.1.141). Catalysed by heme o synthase: TH61_01225.
* Heme O <=> Heme A. Heme O + H2O + 2 Acceptor <=> Heme A + 2 Reduced acceptor (R07412, EC 1.17.99.9). Catalysed by heme a synthase: TH61_01230.
* alpha-D-Ribose 1-phosphate <=> D-Ribose 5-phosphate (R01057, EC 5.4.2.2). Catalysed by phosphoglucomutase: TH61_16755.
* UMP <=> UTP. UTP + H2O <=> UMP + Diphosphate (R00662, EC 3.6.1.-). Catalysed by nucleoside triphosphate pyrophosphatase: TH61_14960.
* UMP <=> Uridine. UMP + H2O <=> Uridine + Orthophosphate (R00963, EC 3.1.3.5). Catalysed by 5'-nucleotidase: TH61_02045.
* UMP <=> Uracil. UMP + Diphosphate <=> Uracil + 5-Phospho-alpha-D-ribose 1-diphosphate (R00966, EC 2.4.2.9). Catalysed by uracil phosphoribosyltransferase: TH61_04145; pyrimidine operon attenuation protein / uracil phosphoribosyltransferase: TH61_02515, TH61_11045.
* UMP <=> Uridine. UTP + Uridine <=> UDP + UMP (R00967). Catalysed by uridine kinase: TH61_11030.
* UMP <=> Uridine. GTP + Uridine <=> GDP + UMP (R00968, EC 2.7.1.48). Catalysed by uridine kinase: TH61_11030.
* UMP <=> Uridine. ITP + Uridine <=> IDP + UMP (R00970). Catalysed by uridine kinase: TH61_11030.
* UMP <=> Uridine. dGTP + Uridine <=> dGDP + UMP (R01880). Catalysed by uridine kinase: TH61_11030.
* UMP <=> Uridine. dTTP + Uridine <=> dTDP + UMP (R02097). Catalysed by uridine kinase: TH61_11030.
* UMP <=> Uridine. dCTP + Uridine <=> dCDP + UMP (R02327). Catalysed by uridine kinase: TH61_11030.
* UMP <=> Uridine. dUTP + Uridine <=> dUDP + UMP (R02332). Catalysed by uridine kinase: TH61_11030.
* Thiamin diphosphate <=> Thiamin monophosphate. Thiamin diphosphate + H2O <=> Thiamin monophosphate + Orthophosphate (R00615, EC 3.6.1.-). Catalysed by ribosome biogenesis GTPase / thiamine phosphate phosphatase: TH61_02255.
* Thiamin diphosphate <=> Thiamin triphosphate. Thiamin diphosphate + ADP <=> Thiamin triphosphate + AMP (R11319, EC 2.7.4.3). Catalysed by adenylate kinase: TH61_11500.
* Inositol 1-phosphate <=> myo-Inositol. Inositol 1-phosphate + H2O <=> myo-Inositol + Orthophosphate (R01185, EC 3.1.3.25). Catalysed by myo-inositol-1(or 4)-monophosphatase: TH61_05940.
* Menaquinone <=> Menaquinol. Menaquinone + H+ + NADH <=> Menaquinol + NAD+ (R02964, EC 1.6.5.2). Catalysed by NAD(P)H dehydrogenase (quinone): TH61_12020.
* 2-Polyprenyl-6-methoxy-1,4-benzoquinone <=> 2-Polyprenyl-3-methyl-6-methoxy-1,4-benzoquinone. 2-Polyprenyl-6-methoxy-1,4-benzoquinone + S-Adenosyl-L-methionine <=> 2-Polyprenyl-3-methyl-6-methoxy-1,4-benzoquinone + S-Adenosyl-L-homocysteine (R08774). Catalysed by demethylmenaquinone methyltransferase / 2-methoxy-6-polyprenyl-1,4-benzoquinol methylase: TH61_02205.
* meso-2,6-Diaminoheptanedioate <=> UDP-N-acetylmuramoyl-L-alanyl-gamma-D-glutamyl-meso-2,6-diaminopimelate. ATP + UDP-N-acetylmuramoyl-L-alanyl-D-glutamate + meso-2,6-Diaminoheptanedioate <=> ADP + Orthophosphate + UDP-N-acetylmuramoyl-L-alanyl-gamma-D-glutamyl-meso-2,6-diaminopimelate (R02788, EC 6.3.2.13). Catalysed by UDP-N-acetylmuramoyl-L-alanyl-D-glutamate--2,6-diaminopimelate ligase: TH61_00015.
* UDP-N-acetylmuramoyl-L-alanyl-gamma-D-glutamyl-meso-2,6-diaminopimelate <=> UDP-N-acetylmuramoyl-L-alanyl-D-glutamyl-6-carboxy-L-lysyl-D-alanyl-D-alanine. ATP + UDP-N-acetylmuramoyl-L-alanyl-gamma-D-glutamyl-meso-2,6-diaminopimelate + D-Alanyl-D-alanine <=> ADP + Orthophosphate + UDP-N-acetylmuramoyl-L-alanyl-D-glutamyl-6-carboxy-L-lysyl-D-alanyl-D-alanine (R04617, EC 6.3.2.10). Catalysed by Alr-MurF fusion protein: TH61_07565; UDP-N-acetylmuramoyl-tripeptide--D-alanyl-D-alanine ligase: TH61_08765.
* Undecaprenyl-diphospho-N-acetylmuramoyl-L-alanyl-D-glutamyl-meso-2,6-diaminopimeloyl-D-alanyl-D-alanine <=> Undecaprenyl-diphospho-N-acetylmuramoyl-(N-acetylglucosamine)-L-alanyl-D-glutamyl-meso-2,6-diaminopimeloyl-D-alanyl-D-alanine. Undecaprenyl-diphospho-N-acetylmuramoyl-L-alanyl-D-glutamyl-meso-2,6-diaminopimeloyl-D-alanyl-D-alanine + UDP-N-acetyl-alpha-D-glucosamine <=> Undecaprenyl-diphospho-N-acetylmuramoyl-(N-acetylglucosamine)-L-alanyl-D-glutamyl-meso-2,6-diaminopimeloyl-D-alanyl-D-alanine + UDP (R05032, EC 2.4.1.227). Catalysed by UDP-N-acetylglucosamine--N-acetylmuramyl-(pentapeptide) pyrophosphoryl-undecaprenol N-acetylglucosamine transferase: TH61_17760.
* alpha,alpha-Trehalose <=> D-Glucose. alpha,alpha-Trehalose + H2O <=> 2 D-Glucose (R00010, EC 3.2.1.28). Catalysed by alpha,alpha-trehalase: TH61_17620.
* UDP-glucose <=> alpha,alpha'-Trehalose 6-phosphate. UDP-glucose + alpha-D-Glucose 6-phosphate <=> UDP + alpha,alpha'-Trehalose 6-phosphate (R02737, EC 2.4.1.15). Catalysed by trehalose 6-phosphate synthase/phosphatase: TH61_03075.
* alpha,alpha'-Trehalose 6-phosphate <=> alpha,alpha-Trehalose. alpha,alpha'-Trehalose 6-phosphate + H2O <=> alpha,alpha-Trehalose + Orthophosphate (R02778, EC 3.1.3.12). Catalysed by trehalose 6-phosphate synthase/phosphatase: TH61_03075.
* Cellobiose <=> D-Glucose. Cellobiose + H2O <=> 2 D-Glucose (R00306, EC 3.2.1.21). Catalysed by beta-glucosidase: TH61_02755, TH61_03455.
* Cellodextrin <=> Cellobiose. Cellodextrin + (n-2) H2O <=> (n-2) D-Glucose + Cellobiose (R02887, EC 3.2.1.21). Catalysed by beta-glucosidase: TH61_02755, TH61_03455.
* beta-D-Glucoside <=> D-Glucose. beta-D-Glucoside + H2O <=> D-Glucose + ROH (R03527, EC 3.2.1.21). Catalysed by beta-glucosidase: TH61_02755, TH61_03455.
* D-Glucuronolactone <=> D-Glucarate. D-Glucuronolactone + NAD+ + 2 H2O <=> D-Glucarate + NADH + H+ (R02957, EC 1.2.1.3). Catalysed by aldehyde dehydrogenase (NAD+): TH61_08935.
* O-Succinyl-L-homoserine <=> L-Homocysteine. O-Succinyl-L-homoserine + Hydrogen sulfide <=> L-Homocysteine + Succinate (R01288, EC 2.5.1.-). Catalysed by O-succinylhomoserine sulfhydrylase: TH61_03055.
* Indole-3-acetaldehyde <=> Indole-3-acetate. Indole-3-acetaldehyde + NAD+ + H2O <=> Indole-3-acetate + NADH + H+ (R02678, EC 1.2.1.3). Catalysed by aldehyde dehydrogenase (NAD+): TH61_08935.
* (Indol-3-yl)acetamide <=> Indole-3-acetate. (Indol-3-yl)acetamide + H2O <=> Indole-3-acetate + Ammonia (R03096, EC 3.5.1.4). Catalysed by amidase: TH61_12565.
* L-Formylkynurenine <=> Formylanthranilate. L-Formylkynurenine + H2O <=> Formylanthranilate + L-Alanine (R03936, EC 3.7.1.3). Catalysed by kynureninase: TH61_07870.
* Anthranilate <=> L-Kynurenine. L-Kynurenine + H2O <=> Anthranilate + L-Alanine (R00987, EC 3.7.1.3). Catalysed by kynureninase: TH61_07870.
* 3-Hydroxyanthranilate <=> Cinnavalininate. 2 3-Hydroxyanthranilate + 4 Oxygen <=> Cinnavalininate + 2 Superoxide + 2 Hydrogen peroxide + 2 H+ (R02670, EC 1.11.1.6). Catalysed by catalase: TH61_00310.
* Nicotinate D-ribonucleotide <=> Nicotinate. Nicotinate D-ribonucleotide + Diphosphate + ADP + Orthophosphate <=> Nicotinate + 5-Phospho-alpha-D-ribose 1-diphosphate + ATP + H2O + H+ (R01724, EC 6.3.4.21). Catalysed by nicotinate phosphoribosyltransferase: TH61_15125.
* Nicotinate <=> Nicotinamide. Nicotinamide + H2O <=> Nicotinate + Ammonia (R01268, EC 3.5.1.19). Catalysed by nicotinamidase/pyrazinamidase: TH61_15130.
* Nicotinate D-ribonucleotide <=> Nicotinate D-ribonucleoside. Nicotinate D-ribonucleotide + H2O <=> Nicotinate D-ribonucleoside + Orthophosphate (R03346, EC 3.1.3.5). Catalysed by 5'-nucleotidase: TH61_02045.
* Nicotinate D-ribonucleoside <=> Nicotinate. Nicotinate D-ribonucleoside + Orthophosphate <=> Nicotinate + alpha-D-Ribose 1-phosphate + H+ (R02295, EC 2.4.2.1). Catalysed by purine-nucleoside phosphorylase: TH61_00905.
* NAD+ <=> NADP+. ATP + NAD+ <=> ADP + NADP+ (R00104, EC 2.7.1.23). Catalysed by NAD+ kinase: ppnK (TH61_07700).
* NAD+ <=> Nicotinamide. NAD+ + Histone N6-acetyl-L-lysine + H2O <=> Nicotinamide + Histone-L-lysine + O-Acetyl-ADP-ribose + H+ (R10633, EC 2.3.1.286). Catalysed by NAD-dependent protein deacetylase/lipoamidase: TH61_14110.
* NAD+ <=> Nicotinamide. NAD+ + Protein N6-acetyl-L-lysine + H2O <=> Nicotinamide + Protein lysine + O-Acetyl-ADP-ribose + H+ (R10634, EC 2.3.1.286). Catalysed by NAD-dependent protein deacetylase/lipoamidase: TH61_14110.
* dGDP <=> dGTP. dGTP + Pyruvate <=> dGDP + Phosphoenolpyruvate (R01858, EC 2.7.1.40). Catalysed by pyruvate kinase: TH61_11255, TH61_15980.
* dGDP <=> dGMP. ATP + dGMP <=> ADP + dGDP (R02090, EC 2.7.4.8). Catalysed by guanylate kinase: TH61_09460.
* dCDP <=> dCMP. ATP + dCMP <=> ADP + dCDP (R01665, EC 2.7.4.25). Catalysed by CMP/dCMP kinase: TH61_03280.
* 4-Methyl-2-oxopentanoate <=> L-Leucine. L-Leucine + H2O + NAD+ <=> 4-Methyl-2-oxopentanoate + Ammonia + NADH + H+ (R01088, EC 1.4.1.9). Catalysed by leucine dehydrogenase: TH61_07075.
* Links Enzyme N6-(lipoyl)lysine + 4-Methyl-2-oxopentanoate and [Dihydrolipoyllysine-residue (2-methylpropanoyl)transferase] S-(3-methylbutanoyl)dihydrolipoyllysine. 4-Methyl-2-oxopentanoate + Enzyme N6-(lipoyl)lysine <=> [Dihydrolipoyllysine-residue (2-methylpropanoyl)transferase] S-(3-methylbutanoyl)dihydrolipoyllysine + CO2 (R01702, EC 1.2.4.4). Catalysed by 2-oxoisovalerate dehydrogenase E1 component: TH61_04670, TH61_15030.
* L-Alanine <=> Pyruvate. L-Alanine + NAD+ + H2O <=> Pyruvate + Ammonia + NADH + H+ (R00396, EC 1.4.1.1). Catalysed by alanine dehydrogenase: TH61_10540, TH61_16130.
* L-Alanine <=> D-Alanine (R00401, EC 5.1.1.1). Catalysed by Alr-MurF fusion protein: TH61_07565.
* 2,3-Dihydroxytoluene <=> 2-Hydroxy-6-keto-2,4-heptadienoate. 2,3-Dihydroxytoluene + Oxygen <=> 2-Hydroxy-6-keto-2,4-heptadienoate (R04089, EC 1.13.11.2). Catalysed by catechol 2,3-dioxygenase: TH61_07550.
* 4-Guanidinobutanamide <=> 4-Guanidinobutanoate. 4-Guanidinobutanamide + H2O <=> 4-Guanidinobutanoate + Ammonia (R03180, EC 3.5.1.4). Catalysed by amidase: TH61_12565.
* Indole <=> L-Tryptophan. L-Serine + Indole <=> L-Tryptophan + H2O (R00674, EC 4.2.1.20). Catalysed by tryptophan synthase alpha chain: TH61_15935; tryptophan synthase beta chain: TH61_15940.
* Pyridoxal phosphate <=> Pyridoxamine phosphate. Pyridoxamine phosphate + H2O + Oxygen <=> Pyridoxal phosphate + Ammonia + Hydrogen peroxide (R00277, EC 1.4.3.5). Catalysed by pyridoxamine 5'-phosphate oxidase: TH61_14950.
* D-Glucono-1,5-lactone <=> beta-D-Glucose. beta-D-Glucose + NAD+ <=> D-Glucono-1,5-lactone + NADH + H+ (R01520, EC 1.1.1.47). Catalysed by glucose 1-dehydrogenase: TH61_09925.
* D-Glucono-1,5-lactone <=> beta-D-Glucose. beta-D-Glucose + NADP+ <=> D-Glucono-1,5-lactone + NADPH + H+ (R01521, EC 1.1.1.47). Catalysed by glucose 1-dehydrogenase: TH61_09925.
* O-Phospho-L-serine <=> L-Cysteine. O-Phospho-L-serine + Hydrogen sulfide <=> L-Cysteine + Orthophosphate (R07274, EC 2.5.1.47). Catalysed by cysteine synthase: TH61_02845.
* Thymidine <=> dTMP. ATP + Thymidine <=> ADP + dTMP (R01567, EC 2.7.1.21). Catalysed by thymidine kinase: TH61_03110.
* dTTP <=> dTMP. dTTP + H2O <=> dTMP + Diphosphate (R11323, EC 3.6.1.-). Catalysed by nucleoside triphosphate pyrophosphatase: TH61_14960.
* Thymidine <=> dTMP. dTMP + H2O <=> Thymidine + Orthophosphate (R01569, EC 3.1.3.5). Catalysed by 5'-nucleotidase: TH61_02045.
